Gut microbiome atlas model msp_0195: Phenylalanine metabolism
Organism: Desulfovibrio piger (metagenomic species pangenome msp_0195)
8 reactions.
The model file names no subsystems; reactions are grouped by the subsystem or pathway that their identifiers have in BiGG, VMH, KEGG or MetaCyc, so a group may be only a fragment of its pathway.

1. acetaldehyde:NAD+ oxidoreductase (CoA-acetylating) (rxn00171), EC 1.2.1.10
   NAD + CoA + Acetaldehyde → NADH + Acetyl-CoA + H+  (cytosol)

2. Acetyl-CoA:D-amino-acid N-acetyltransferase (rxn02754), EC 2.3.1.36
   Acetyl-CoA + D-Phenylalanine → CoA + H+ + N-Acetyl-D-phenylalanine  (cytosol)

3. L-Phenylalanine:2-oxoglutarate aminotransferase (rxn00493), EC 2.6.1.1, 2.6.1.1, 2.6.1.9, 2.6.1.5, 2.6.1.57, 2.6.1.58, 2.6.1.9
   2-Oxoglutarate + L-Phenylalanine ⇌ L-Glutamate + Phenylpyruvate  (cytosol)

4. Phenylpropanoate:NAD+ delta2-oxidoreductase (rxn01610), EC 1.3.1.31
   NADH + H+ + (E)-Cinnamate → NAD + Phenylpropanoate  (cytosol)

5. 2-phenylacetamide amidohydrolase (rxn01843), EC 3.5.1.4
   H2O + H+ + 2-Phenylacetamide ⇌ NH3 + PACT  (cytosol)

6. Phenylacetate:CoA ligase (rxn01842), EC 6.2.1.30
   ATP + CoA + PACT → PPi + AMP + Phenylacetyl-CoA  (cytosol)

7. Phenethylamine:oxygen oxidoreductase (deaminating) (rxn01903), EC 1.4.3.21, 1.4.3.4, 1.4.3.6
   H2O + O2 + Phenethylamine → NH3 + H2O2 + alpha-Tolualdehyde  (cytosol)

8. (S)-3-hydroxyacyl-CoA:NAD+ oxidoreductase (rxn04750), EC 1.1.1.35
   NADH + H+ + 3-Oxoadipyl-CoA → NAD + (3S)-3-Hydroxyadipyl-CoA  (cytosol)